# Sulfur cycle - Nitratireductor rhodophyticola
KEGG pathway nrh01320
Organism: Nitratireductor rhodophyticola (Prokaryotes > Bacteria > Alphaproteobacteria > Nitratireductor)
Projected from a reference pathway through KEGG orthologs, so not all of it need apply to this organism.
Class: Pathway map

[Assimilatory sulfate reduction, sulfate => H2S (module M00176, partly present)]
(1) Sulfate => Adenylyl sulfate. ATP + Sulfate <=> Diphosphate + Adenylyl sulfate (R00529, EC 2.7.7.4). Catalysed by bifunctional enzyme CysN/CysC: cysN (T8J41_19070); sulfate adenylyltransferase subunit 2: cysD (T8J41_19075).
(2) Adenylyl sulfate => 3'-Phosphoadenylyl sulfate. ATP + Adenylyl sulfate <=> ADP + 3'-Phosphoadenylyl sulfate (R00509, EC 2.7.1.25). Catalysed by bifunctional enzyme CysN/CysC: cysN.
(3) 3'-Phosphoadenylyl sulfate => Sulfite. Thioredoxin + 3'-Phosphoadenylyl sulfate <=> Thioredoxin disulfide + Sulfite + Adenosine 3',5'-bisphosphate (R02021, EC 1.8.4.8). Catalysed by phosphoadenosine phosphosulfate reductase: T8J41_03980.
(4) Sulfite => Hydrogen sulfide. Hydrogen sulfide + 3 NADP+ + 3 H2O <=> Sulfite + 3 NADPH + 3 H+ (R00858, EC 1.8.1.2). Catalysed by sulfite reductase (NADPH) hemoprotein beta-component: T8J41_03975.

[Further reactions]
- Hydrogen sulfide => L-Cysteine. O-Acetyl-L-serine + Hydrogen sulfide <=> L-Cysteine + Acetate (R00897, EC 2.5.1.47). Catalysed by cysteine synthase: T8J41_13575.

[Modules complete in this genome]
- Cysteine biosynthesis, serine => cysteine (M00021)
